A KEGG organism pathway
Organism: Salmonella enterica subsp. enterica serovar Typhi Ty21a (Prokaryotes > Bacteria > Enterobacteria > Salmonella)
The steps and any description are KEGG's general ones. This genome's genes are matched to them by orthology.

Genes
  TY21A_23215: aspartate racemase [K01779; EC 5.1.1.13]

This pathway is Nonribosomal peptide structures - Salmonella enterica subsp. enterica serovar Typhi Ty21a.
KEGG pathway sent01054
Class: Metabolism > Metabolism of terpenoids and polyketides
